Nucleotide salvage pathway in Bacillus cereus BAG6X1 2
Subsystem of AGORA2 Bacillus cereus BAG6X1 2, a genome-scale metabolic model of Bacillus cereus BAG6X1 2, version 2.01. It holds 4 reactions and 7 genes.

1. Adenine Phosphoribosyltransferase (ADPT), EC 2.4.2.7, 2.4.2.8
   Adenine + 5-Phospho-alpha-D-ribose 1-diphosphate => AMP + Diphosphate  (cytosol)
   Genes: WP_000346222.1 or IEQ_RS18970
   Rhea 16612; KEGG R00190; MetaNetX MNXR95482

2. Guanine Phosphoribosyltransferase (GUAPRT), EC 2.4.2.22, 2.4.2.7, 2.4.2.8
   Guanine + 5-Phospho-alpha-D-ribose 1-diphosphate => GMP + Diphosphate  (cytosol)
   Genes: IEQ_RS25660 or IEQ_RS21085
   Rhea 25427; KEGG R01229; MetaNetX MNXR100409

3. Hypoxanthine Phosphoribosyltransferase (Hypoxanthine) (HXPRT), EC 2.4.2.8
   Hypoxanthine + 5-Phospho-alpha-D-ribose 1-diphosphate => IMP + Diphosphate  (cytosol)
   Genes: IEQ_RS25660 or IEQ_RS21085
   Rhea 17976; KEGG R01132; MetaNetX MNXR100752

4. uracil phosphoribosyltransferase (UPPRT), EC 2.4.2.9
   5-Phospho-alpha-D-ribose 1-diphosphate + uracil => Diphosphate + UMP  (cytosol)
   Genes: IEQ_RS16455 and (IEQ_RS16455 or WP_000517536.1 or IEQ_RS22495)
   KEGG R00966; MetaNetX MNXR105142